One subsystem of Path2Models BMID000000141954, a genome-scale metabolic model of Salmonella typhimurium (strain 4/74): 32 reactions and 59 genes.
The model assigns no subsystems; reactions are grouped by the KEGG pathway of their KEGG reaction, so a group may be only a fragment of its pathway. Arrows are two-way because the pipeline did not curate directions.

- H2O + L-glutamine zwitterion + 5-phosphoribosyl diphosphate ⇌ diphosphate(3-) + 5-phosphonato-D-ribosylaminium(1-) + L-glutamate in the intracellular. 5-phosphoribosylamine:diphosphate phospho-alpha-D-ribosyltransferase (glutamate-amidating) (EC 2.4.2.14), encoded by STM474_2460 or MetaCyc_GH9O_607_MONOMER. KEGG R01072.
- H2O + 2 ATP + L-glutamine zwitterion + bicarbonate ⇌ 2 H(+) + carbamoyl phosphate(2-) + 2 ADP + L-glutamate + phosphate in the intracellular. hydrogen-carbonate:L-glutamine amido-ligase (ADP-forming, carbamate-phosphorylating) (EC 6.3.5.5), encoded by STM474_0069 or STM474_0070 or MetaCyc_GH9O_81_MONOMER or MetaCyc_GH9O_82_MONOMER. KEGG R00575.
- H(+) + N-carbamoyl-L-aspartate(2-) + phosphate ⇌ carbamoyl phosphate(2-) + L-aspartate(1-) in the intracellular. carbamoyl-phosphate:L-aspartate carbamoyltransferase (EC 2.1.3.2), encoded by STM474_4657 or STM474_4658 or MetaCyc_GH9O_5602_MONOMER or MetaCyc_GH9O_5603_MONOMER. KEGG R01397.
- H(+) + IMP(2-) + L-aspartate(1-) + GTP ⇌ 2 H(+) + GDP(2-) + N(6)-(1,2-dicarboxylatoethyl)-AMP(4-) + phosphate in the intracellular. IMP:L-aspartate ligase (GDP-forming) (EC 6.3.4.4), encoded by STM474_4563 or MetaCyc_GH9O_5488_MONOMER. KEGG R01135.
- AMP + fumarate(2-) ⇌ N(6)-(1,2-dicarboxylatoethyl)-AMP(4-) in the intracellular. N6-(1,2-dicarboxyethyl)AMP AMP-lyase (fumarate-forming) (EC 4.3.2.2), encoded by STM474_1230 or MetaCyc_GH9O_2279_MONOMER. KEGG R01083.
- H(+) + diphosphate(3-) + AMP + L-asparagine zwitterion ⇌ NH4(+) + ATP + L-aspartate(1-) in the intracellular. L-aspartate:ammonia ligase (AMP-forming) (EC 6.3.1.1, 6.3.5.4), encoded by STM474_4056 or STM474_0701 or STM474_1298 or STM474_3254 or STM474_3766 or MetaCyc_GH9O_2859_MONOMER or MetaCyc_GH9O_4811_MONOMER. KEGG R00483.
- H2O + ATP + L-glutamine zwitterion + L-aspartate(1-) ⇌ H(+) + diphosphate(3-) + AMP + L-asparagine zwitterion + L-glutamate in the intracellular. L-aspartate:L-glutamine amido-ligase (AMP-forming) (EC 6.3.5.4), encoded by STM474_0701 or STM474_1298 or STM474_3254 or STM474_3766 or STM474_4056 or STM474_3490 or STM474_3491 or MetaCyc_GH9O_2859_MONOMER or MetaCyc_GH9O_4811_MONOMER. KEGG R00578.
- NH4(+) + L-aspartate(1-) ⇌ L-asparagine zwitterion + H2O in the intracellular. L-Asparagine amidohydrolase (EC 3.5.1.1, 3.5.1.38, 3.5.5.4), encoded by STM474_1298 or STM474_3254 or STM474_3766 or STM474_0701 or STM474_4056 or MetaCyc_GH9O_2047_MONOMER or MetaCyc_GH9O_2647_MONOMER or MetaCyc_GH9O_3861_MONOMER. KEGG R00485.
- pyruvate + L-glutamate ⇌ 2-oxoglutarate + L-alanine zwitterion in the intracellular. L-Alanine:2-oxoglutarate aminotransferase (EC 2.6.1.2), encoded by STM474_2428. KEGG R00258.
- H(+) + 2-oxoglutarate + L-glutamine zwitterion + NADPH ⇌ NADP(+) + 2 L-glutamate in the intracellular. L-Glutamate:NADP+ oxidoreductase (transaminating) (EC 1.4.1.13), encoded by STM474_3490 or STM474_3491 or STM474_1303 or STM474_1815 or STM474_0701 or MetaCyc_GH9O_4143_MONOMER or MetaCyc_GH9O_4144_MONOMER. KEGG R00114.
- H(+) + NADH(2-) + 2-oxoglutarate + L-glutamine zwitterion ⇌ NAD(+) + 2 L-glutamate in the intracellular. L-glutamate:NAD+ oxidoreductase (transaminating) (EC 1.4.1.14), encoded by STM474_3490 or STM474_3491 or STM474_1303 or STM474_1815 or STM474_0701 or MetaCyc_GH9O_4143_MONOMER or MetaCyc_GH9O_4144_MONOMER. KEGG R00093.
- H2O + NAD(+) + L-glutamate ⇌ H(+) + NADH(2-) + NH4(+) + 2-oxoglutarate in the intracellular. L-glutamate:NAD+ oxidoreductase (deaminating) (EC 1.4.1.2, 1.4.1.3, 1.4.1.4), encoded by STM474_1815 or STM474_1303 or STM474_3490 or STM474_3491 or MetaCyc_GH9O_2041_MONOMER. KEGG R00243.
- H2O + NADP(+) + L-glutamate ⇌ H(+) + NH4(+) + 2-oxoglutarate + NADPH in the intracellular. L-Glutamate:NADP+ oxidoreductase (deaminating) (EC 1.4.1.13, 1.4.1.2, 1.4.1.3, 1.4.1.4), encoded by STM474_1815 or STM474_1303 or STM474_3490 or STM474_3491 or MetaCyc_GH9O_2041_MONOMER or MetaCyc_GH9O_4143_MONOMER or MetaCyc_GH9O_4144_MONOMER. KEGG R00248.
- 4-oxobutanoate + L-glutamate ⇌ 4-aminobutanoate + 2-oxoglutarate in the intracellular. 4-aminobutanoate:2-oxoglutarate aminotransferase (EC 2.6.1.19), encoded by STM474_2927 or MetaCyc_GH9O_3460_MONOMER. KEGG R01648.
- 4-oxobutanoate + L-alanine zwitterion ⇌ 4-aminobutanoate + pyruvate in the intracellular. 4-aminobutyrate transaminase (pyruvate dependent) (EC 2.6.1.-, 2.6.1.96), encoded by STM474_2927. KEGG R10178.
- pyruvate + glycine ⇌ L-alanine zwitterion + glyoxylate in the intracellular. L-Alanine:glyoxylate aminotransferase (EC 2.6.1.44), encoded by STM474_2428. KEGG R00369.
- H2O + L-alanine zwitterion + NAD(+) ⇌ H(+) + NADH(2-) + NH4(+) + pyruvate in the intracellular. L-Alanine:NAD+ oxidoreductase (deaminating) (EC 1.4.1.1), encoded by STM474_2428. KEGG R00396.
- 2 H(+) + NADH(2-) + succinate(2-) ⇌ 4-oxobutanoate + H2O + NAD(+) in the intracellular. Succinate-semialdehyde:NAD+ oxidoreductase (EC 1.2.1.16, 1.2.1.24), encoded by STM474_2926 or STM474_4723. KEGG R00713.
- 2 H2O + (S)-1-pyrroline-5-carboxylate + NAD(+) ⇌ H(+) + NADH(2-) + L-glutamate in the intracellular. (S)-1-pyrroline-5-carboxylate:NAD+ oxidoreductase (EC 1.5.1.-, 1.5.1.12), encoded by STM474_1118. KEGG R00707.
- H(+) + L-glutamine zwitterion + ADP + phosphate ⇌ NH4(+) + ATP + L-glutamate in the intracellular. L-Glutamate:ammonia ligase (ADP-forming) (EC 6.3.1.2), encoded by STM474_4185 or STM474_1536 or MetaCyc_GH9O_4960_MONOMER. KEGG R00253.
- H2O + L-glutamine zwitterion ⇌ NH4(+) + L-glutamate in the intracellular. L-Glutamine amidohydrolase (EC 1.4.1.13, 1.4.7.1, 3.5.1.2, 3.5.1.38, 4.3.3.6, 6.3.5.4, 6.3.5.5), encoded by STM474_1536 or STM474_4185 or MetaCyc_GH9O_81_MONOMER or MetaCyc_GH9O_82_MONOMER or MetaCyc_GH9O_1776_MONOMER or MetaCyc_GH9O_2859_MONOMER or MetaCyc_GH9O_4143_MONOMER or MetaCyc_GH9O_4144_MONOMER or MetaCyc_GH9O_4811_MONOMER. KEGG R00256.
- 2 H2O + (S)-1-pyrroline-5-carboxylate + NADP(+) ⇌ H(+) + NADPH + L-glutamate in the intracellular. (S)-1-pyrroline-5-carboxylate:NADP+ oxidoreductase (EC 1.5.1.12), encoded by STM474_1118 or MetaCyc_GH9O_2420_MONOMER. KEGG R00708.
- L-glutamine zwitterion + beta-D-fructofuranose 6-phosphate(2-) ⇌ 2-ammonio-2-deoxy-D-glucopyranose 6-phosphate(1-) + L-glutamate in the intracellular. L-glutamine:D-fructose-6-phosphate isomerase (deaminating) (EC 2.6.1.16), encoded by STM474_4040 or STM474_0705 or STM474_1218 or MetaCyc_GH9O_4792_MONOMER. KEGG R00768.
- oxaloacetate + L-glutamate ⇌ 2-oxoglutarate + L-aspartate(1-) in the intracellular. L-Aspartate:2-oxoglutarate aminotransferase (EC 2.6.1.1), encoded by MetaCyc_GH9O_5222_MONOMER. KEGG R00355.
- D-aspartate(1-) ⇌ L-aspartate(1-) in the intracellular. aspartate racemase (EC 5.1.1.13), encoded by STM474_4712. KEGG R00491.
- H2O + dioxygen + L-aspartate(1-) ⇌ NH4(+) + hydrogen peroxide + oxaloacetate in the intracellular. L-Aspartic acid:oxygen oxidoreductase (deaminating) (EC 1.4.3.15, 1.4.3.16, 1.4.3.2), encoded by STM474_2754. KEGG R00357.
- NH4(+) + fumarate(2-) ⇌ L-aspartate(1-) in the intracellular. L-Aspartate ammonia-lyase (EC 3.5.1.38, 4.3.1.1), encoded by STM474_4523 or MetaCyc_GH9O_5444_MONOMER. KEGG R00490.
- H(+) + diphosphate(3-) + AMP + (N(omega)-L-arginino)succinate(1-) ⇌ L-citrulline zwitterion + ATP + L-aspartate(1-) in the intracellular. L-Citrulline:L-aspartate ligase (AMP-forming) (EC 6.3.4.5), encoded by STM474_3448 or MetaCyc_GH9O_4092_MONOMER. KEGG R01954.
- pyruvate + L-aspartate(1-) ⇌ L-alanine zwitterion + oxaloacetate in the intracellular. L-alanine:oxaloacetate aminotransferase (EC 2.6.1.12), encoded by STM474_2428. KEGG R00400.
- 3 H(+) + carbamoyl phosphate(2-) + 2 ADP + phosphate ⇌ CO(2) + NH4(+) + H2O + 2 ATP in the intracellular. Carbon-dioxide:ammonia ligase (ADP-forming,carbamate-phosphorylating) (EC 6.3.4.16), encoded by STM474_0553 or STM474_4663 or MetaCyc_GH9O_81_MONOMER or MetaCyc_GH9O_82_MONOMER. KEGG R00149.
- 2 H(+) + succinate(2-) + NADPH ⇌ 4-oxobutanoate + H2O + NADP(+) in the intracellular. Succinate-semialdehyde:NADP+ oxidoreductase (EC 1.2.1.16, 1.2.1.79), encoded by STM474_2926 or STM474_4723 or MetaCyc_GH9O_1777_MONOMER or MetaCyc_GH9O_3459_MONOMER. KEGG R00714.
- L-argininium(1+) + fumarate(2-) ⇌ (N(omega)-L-arginino)succinate(1-) in the intracellular. 2-(Nomega-L-arginino)succinate arginine-lyase (fumarate-forming) (EC 4.3.2.1), encoded by STM474_4307 or MetaCyc_GH9O_5098_MONOMER. KEGG R01086.

Genes: STM474_2460, MetaCyc_GH9O_607_MONOMER, STM474_1230, MetaCyc_GH9O_2279_MONOMER, STM474_4563, MetaCyc_GH9O_5488_MONOMER, STM474_0069, STM474_0070, MetaCyc_GH9O_81_MONOMER, MetaCyc_GH9O_82_MONOMER, STM474_4657, STM474_4658, MetaCyc_GH9O_5602_MONOMER, MetaCyc_GH9O_5603_MONOMER, STM474_4056, STM474_0701, STM474_1298, STM474_3254, STM474_3766, MetaCyc_GH9O_2859_MONOMER, MetaCyc_GH9O_4811_MONOMER, STM474_3490, STM474_3491, MetaCyc_GH9O_2047_MONOMER, MetaCyc_GH9O_2647_MONOMER, MetaCyc_GH9O_3861_MONOMER, STM474_4712, STM474_2754, STM474_3448, MetaCyc_GH9O_4092_MONOMER, STM474_4523, MetaCyc_GH9O_5444_MONOMER, STM474_4307, MetaCyc_GH9O_5098_MONOMER, STM474_2428, STM474_2926, STM474_4723, MetaCyc_GH9O_1777_MONOMER, MetaCyc_GH9O_3459_MONOMER, STM474_1303, STM474_1815, MetaCyc_GH9O_4143_MONOMER, MetaCyc_GH9O_4144_MONOMER, MetaCyc_GH9O_2041_MONOMER, STM474_2927, MetaCyc_GH9O_3460_MONOMER, STM474_4185, STM474_1536, MetaCyc_GH9O_4960_MONOMER, MetaCyc_GH9O_1776_MONOMER, STM474_1118, MetaCyc_GH9O_2420_MONOMER, STM474_4040, STM474_0705, STM474_1218, MetaCyc_GH9O_4792_MONOMER, STM474_0553, STM474_4663, MetaCyc_GH9O_5222_MONOMER

Subsystem: Alanine, aspartate and glutamate metabolism